AGORA2 Anaerotruncus colihominis DSM 17241: Glyoxylate and dicarboxylate metabolism
Organism: Anaerotruncus colihominis DSM 17241
9 reactions and 10 genes.

1. Formate Dehydrogenase, EC 1.2.1.2
   Formate + Nicotinamide adenine dinucleotide → Carbon dioxide + Nicotinamide adenine dinucleotide - reduced  (cytosol)
   Genes: (445972.6.peg.1762 and 445972.6.peg.3553) or 445972.6.peg.1802
   Rhea 15988; KEGG R00519; MetaNetX MNXR99475

2. Phosphoglycolate Phosphatase, EC 3.1.3.18
   2-phosphonatoglycolate(3-) + Water → glycolate + hydrogenphosphate  (cytosol)
   Genes: 445972.6.peg.2182 or 445972.6.peg.2621 or 445972.6.peg.3693
   MetaNetX MNXR4193

3. Glycolate oxidase, EC 1.1.3.15
   glycolate + O2 → glyoxylate + Hydrogen peroxide  (cytosol)
   Genes: 445972.6.peg.3428
   Rhea 25314; KEGG R00475; MetaNetX MNXR100338

4. Glycolate oxidase, EC 1.1.3.15
   glycolate + Ubiquinone-8 → glyoxylate + Ubiquinol-8  (cytosol)
   Genes: 445972.6.peg.3428
   MetaNetX MNXR55600

5. Glycolate oxidase, EC 1.1.3.15
   glycolate + Menaquinone 8 → glyoxylate + Menaquinol 8  (cytosol)
   Genes: 445972.6.peg.3428
   MetaNetX MNXR69173

6. Glycolate oxidase, EC 1.1.3.15
   2-Demethylmenaquinone 8 + glycolate → 2-Demethylmenaquinol 8 + glyoxylate  (cytosol)
   Genes: 445972.6.peg.3428
   MetaNetX MNXR69174

7. L(+)-tartrate dehydratase, EC 4.2.1.32
   L-tartrate → Water + Oxaloacetate  (cytosol)
   Genes: 445972.6.peg.1916 or 445972.6.peg.3696
   MetaNetX MNXR8544

8. tartronate semialdehyde reductase irreversible
   2-Hydroxy-3-oxopropanoate + proton + Nicotinamide adenine dinucleotide - reduced → D-glycerate + Nicotinamide adenine dinucleotide  (cytosol)
   Genes: 445972.6.peg.341

9. tartronate semialdehyde reductase, NADP, EC 1.1.1.60
   2-Hydroxy-3-oxopropanoate + proton + Nicotinamide adenine dinucleotide phosphate - reduced ⇌ D-glycerate + Nicotinamide adenine dinucleotide phosphate  (cytosol)
   Genes: 445972.6.peg.341
   MetaNetX MNXR6034